Organism: Homo sapiens
Category: Metabolic

Description
A triglyceride (TG, triacylglycerol, TAG, or triacylglyceride) is an ester derived from glycerol and three fatty acids. Triglycerides are the main constituents of body fat in humans and other animals, as well as vegetable fat. They are also present in the blood to enable the bidirectional transference of adipose fat and blood glucose from the liver, and are a major component of human skin oils. (Wikipedia) De novo biosynthesis of triglycerides is also known as the phosphatidic acid pathway, and it is mainly associated with the liver and adipose tissue. All membrane-localized enzymes are coloured dark green in the image. First, dihydroxyacetone phosphate (or glycerone phosphate) from glycolysis is used by the cytosolic enzyme glycerol-3-phosphate dehydrogenase [NAD(+)] to synthesize sn-glycerol 3-phosphate. Second, the mitochondrial outer membrane enzyme glycerol-3-phosphate acyltransferase esterifies an acyl-group to the sn-1 position of sn-glycerol 3-phosphate to form 1-acyl-sn-glycerol 3-phosphate (lysophosphatidic acid or LPA). The next three steps are localized to the endoplasmic reticulum membrane. The enzyme 1-acyl-sn-glycerol-3-phosphate acyltransferase converts LPA into phosphatidic acid (1,2-diacyl-sn-glycerol 3-phosphate) by esterifying an acyl-group to the sn-2 position of the glycerol backbone. Next, magnesium-dependent phosphatidate phosphatase catalyzes the conversion of phosphatidic acid into diacylglycerol. Last, the enzyme diacylglycerol O-acyltransferase synthesizes triacylglycerol from diacylglycerol and a fatty acyl-CoA.

Proteins
Glycerol-3-phosphate acyltransferase 1, mitochondrial (GPAM, Q9HCL2); Glycerol-3-phosphate dehydrogenase [NAD(+)], cytoplasmic (GPD1, P21695); 1-acyl-sn-glycerol-3-phosphate acyltransferase alpha (AGPAT1, Q99943); Diacylglycerol O-acyltransferase 1 (DGAT1, O75907); Phosphatidate phosphatase LPIN1 (LPIN1, Q14693)

Metabolites
Clupanodonoyl-CoA; Coenzyme A; DG(18:4(6Z,9Z,12Z,15Z)/20:3(8Z,11Z,14Z)/0:0); Dihomo-gamma-Linolenoyl-CoA; Dihydroxyacetone phosphate; Glycerol 3-phosphate; Hydrogen Ion; LPA(18:4(6Z,9Z,12Z,15Z)/0:0); NAD; NADH; PA(18:4(6Z,9Z,12Z,15Z)/20:3(8Z,11Z,14Z)); Phosphate; Stearidonoyl-CoA; TG(18:4(6Z,9Z,12Z,15Z)/20:3(8Z,11Z,14Z)/22:5(7Z,10Z,13Z,16Z,19Z)); Water

Reactions
1. NADH + Dihydroxyacetone phosphate + Hydrogen Ion => NAD + Glycerol 3-phosphate; enzyme: Glycerol-3-phosphate dehydrogenase [NAD(+)], cytoplasmic (GPD1)
2. Glycerol 3-phosphate + Stearidonoyl-CoA => Coenzyme A + LPA(18:4(6Z,9Z,12Z,15Z)/0:0); enzyme: Glycerol-3-phosphate acyltransferase 1, mitochondrial (GPAM)
3. Dihomo-gamma-Linolenoyl-CoA + LPA(18:4(6Z,9Z,12Z,15Z)/0:0) => Coenzyme A + PA(18:4(6Z,9Z,12Z,15Z)/20:3(8Z,11Z,14Z)); enzyme: 1-acyl-sn-glycerol-3-phosphate acyltransferase alpha (AGPAT1)
4. Water + PA(18:4(6Z,9Z,12Z,15Z)/20:3(8Z,11Z,14Z)) => DG(18:4(6Z,9Z,12Z,15Z)/20:3(8Z,11Z,14Z)/0:0) + Phosphate; enzyme: Phosphatidate phosphatase LPIN1 (LPIN1)
5. Clupanodonoyl-CoA + DG(18:4(6Z,9Z,12Z,15Z)/20:3(8Z,11Z,14Z)/0:0) => Coenzyme A + TG(18:4(6Z,9Z,12Z,15Z)/20:3(8Z,11Z,14Z)/22:5(7Z,10Z,13Z,16Z,19Z)); enzyme: Diacylglycerol O-acyltransferase 1 (DGAT1)

Linked pathways
Glycolysis via Dihydroxyacetone phosphate

References
PMID 18238778, PMID 21873652, PMID 16214399, PMID 8944226, PMID 24549054, PMID 7772607, PMID 14702039, PMID 17974005

Pathway: De Novo Triacylglycerol Biosynthesis TG(18:4(6Z,9Z,12Z,15Z)/20:3(8Z,11Z,14Z)/22:5(7Z,10Z,13Z,16Z,19Z)) (SMP0033399, PW034301)